A KEGG organism pathway
Organism: Salmonella enterica subsp. enterica serovar Typhimurium var. 5- CFSAN001921 (Prokaryotes > Bacteria > Enterobacteria > Salmonella)
Projected from a reference pathway through KEGG orthologs, so not all of it need apply to this organism.

[Genes]
  tolC (CFSAN001921_01080): outer membrane channel protein [K12340]
  CFSAN001921_10115: type III secretion system needle protein SsaG [K03221]
  CFSAN001921_02710: type III secretion system needle complex protein PrgI [K03221]
  CFSAN001921_10175: outer membrane secretin SsaC [K03219]
  CFSAN001921_10100: type III secretion system lipoprotein SsaJ [K03222]
  ssaR (CFSAN001921_10050): flagellar biosynthesis protein FliP [K03226]
  fliQ (CFSAN001921_10045): flagellar biosynthesis protein FliQ [K03227]
  CFSAN001921_10040: type III secretion system protein SsaT [K03228]
  CFSAN001921_10035: secretion system apparatus protein SsaU [K03229]
  CFSAN001921_10075: secretion system apparatus protein SsaV [K03230]
  CFSAN001921_02595: type III secretion system protein InvA [K03230]
  CFSAN001921_10070: type III secretion system ATPase [K03224; EC 7.4.2.8]
  CFSAN001921_10055: type III secretion system protein SsaQ [K03225]
  CFSAN001921_02620: type III secretion system protein SpaO [K03225]
  secD (CFSAN001921_15000): preprotein translocase subunit SecD [K03072]
  CFSAN001921_14995: preprotein translocase subunit SecF [K03074]
  secE (CFSAN001921_19695): preprotein translocase subunit SecE [K03073]
  secG (CFSAN001921_00545): preprotein translocase subunit SecG [K03075]
  secY (CFSAN001921_23345): preprotein translocase subunit SecY [K03076]
  yajC (CFSAN001921_15005): preprotein translocase subunit YajC [K03210]
  CFSAN001921_21220: membrane protein insertase [K03217]
  secA (CFSAN001921_16740): preprotein translocase subunit SecA [K03070; EC 7.4.2.8]
  CFSAN001921_16745: SecA regulator SecM [K13301]
  CFSAN001921_22595: cell division protein FtsY [K03110]
  CFSAN001921_21940: preprotein translocase subunit SecB [K03071]
  CFSAN001921_03645: signal recognition particle protein Srp54 [K03106; EC 3.6.5.4]
  tatA (CFSAN001921_20560): preprotein translocase subunit TatA [K03116]
  CFSAN001921_20555: translocase [K03117]
  CFSAN001921_20550: twin-arginine protein translocation system subunit TatC [K03118]
  tatE (CFSAN001921_13875): preprotein translocase subunit TatE [K03425]
  CFSAN001921_15960: type VI secretion protein Vgr [K11904]
  CFSAN001921_16010: Hcp1 family type VI secretion system effector [K11903]
  CFSAN001921_16025: Hcp1 family type VI secretion system effector [K11903]
  CFSAN001921_01365: hypothetical protein [K11903]
  CFSAN001921_16005: outer membrane lipoprotein [K11906]
  CFSAN001921_15980: membrane protein [K11891]
  CFSAN001921_15995: membrane protein [K11892]
  CFSAN001921_16040: protein disaggregation chaperone [K11907]

The pathway described above: Bacterial secretion system - Salmonella enterica subsp. enterica serovar Typhimurium var. 5- CFSAN001921
KEGG pathway setc03070
Class: Environmental Information Processing > Membrane transport
